One subsystem of Path2Models BMID000000142160, a genome-scale metabolic model of Clostridium difficile BI1: 16 reactions and 14 genes.
The model assigns no subsystems; reactions are grouped by the KEGG pathway of their KEGG reaction, so a group may be only a fragment of its pathway. Arrows are two-way because the pipeline did not curate directions.

1. Acetyl-CoA:acetyl-CoA C-acetyltransferase, EC 2.3.1.16, 2.3.1.9
   CoA + acetoacetyl-CoA(4-) <-> 2 acetyl-CoA(4-)  (intracellular)
   Genes: CDBI1_04790 or CDBI1_13020 or CDBI1_14265
   KEGG R00238

2. 1-Deoxy-D-xylulose-5-phosphate pyruvate-lyase (carboxylating), EC 2.2.1.7
   H(+) + pyruvate + D-glyceraldehyde 3-phosphate <-> CO(2) + 1-deoxy-D-xylulose 5-phosphate(2-)  (intracellular)
   Genes: CDBI1_05445
   KEGG R05636

3. 1-Deoxy-D-xylulose-5-phosphate isomeroreductase, EC 1.1.1.267
   H(+) + NADPH + 1-deoxy-D-xylulose 5-phosphate(2-) <-> 2-C-methyl-D-erythritol 4-phosphate(2-) + NADP(+)  (intracellular)
   Genes: CDBI1_10325
   KEGG R05688

4. CTP: 2-C-Methyl-D-erythritol 4-phosphate cytidylyltransferase, EC 2.7.7.60
   H(+) + diphosphate(3-) + 4-CDP-2-C-methyl-D-erythritol(2-) <-> H(+) + 2-C-methyl-D-erythritol 4-phosphate(2-) + CTP(3-)  (intracellular)
   Genes: CDBI1_00250
   KEGG R05633

5. dimethyallyl diphosphate:NADP+ oxidoreductase, EC 1.17.1.2
   Dimethylallyl diphosphate + H2O + NADP(+) <-> H(+) + NADPH + 1-hydroxy-2-methyl-2-(E)-butenyl 4-diphosphate  (intracellular)
   Genes: CDBI1_08990
   KEGG R07219

6. (E)-4-hydroxy-3-methylbut-2-en-1-yl-diphosphate:oxidized ferredoxin oxidoreductase (hydrating), EC 1.17.7.1
   H(+) + 2-C-methyl-D-erythritol 2,4-cyclic diphosphate(2-) + 2 reduced ferredoxin <-> 2 oxidized ferredoxin + H2O + 1-hydroxy-2-methyl-2-(E)-butenyl 4-diphosphate  (intracellular)
   Genes: CDBI1_10315
   KEGG R08689

7. R08210, EC 1.17.1.2
   Dimethylallyl diphosphate + H2O + NAD(+) <-> H(+) + NADH(2-) + 1-hydroxy-2-methyl-2-(E)-butenyl 4-diphosphate  (intracellular)
   Genes: CDBI1_08990
   KEGG R08210

8. isopentenyl-diphosphate:NAD(P)+ oxidoreductase, EC 1.17.1.2
   H2O + NADP(+) + Isopentenyl diphosphate <-> H(+) + NADPH + 1-hydroxy-2-methyl-2-(E)-butenyl 4-diphosphate  (intracellular)
   Genes: CDBI1_08990
   KEGG R05884

9. isopentenyl-diphosphate:NAD+ oxidoreductase, EC 1.17.1.2
   H2O + NAD(+) + Isopentenyl diphosphate <-> H(+) + NADH(2-) + 1-hydroxy-2-methyl-2-(E)-butenyl 4-diphosphate  (intracellular)
   Genes: CDBI1_08990
   KEGG R08209

10. ATP:4-(Cytidine 5'-diphospho)-2-C-methyl-D-erythritol 2-phosphotransferase, EC 2.7.1.148
   H(+) + 4-CDP-2-C-methyl-D-erythritol 2-phosphate + ADP <-> 4-CDP-2-C-methyl-D-erythritol(2-) + ATP  (intracellular)
   Genes: CDBI1_17465
   KEGG R05634

11. 2-Phospho-4-(cytidine 5'-diphospho)-2-C-methyl-D-erythritol CMP-lyase (cyclizing), EC 4.6.1.12
   4-CDP-2-C-methyl-D-erythritol 2-phosphate <-> 2-C-methyl-D-erythritol 2,4-cyclic diphosphate(2-) + CMP  (intracellular)
   Genes: CDBI1_00255
   KEGG R05637

12. GPPSYN-RXN, EC 2.5.1.1, 2.5.1.10, 2.5.1.29
   Dimethylallyl diphosphate + Isopentenyl diphosphate <-> Geranyl diphosphate + diphosphate(3-)  (intracellular)
   Genes: CDBI1_05435
   KEGG R01658

13. Geranyl-diphosphate:isopentenyl-diphosphate geranyltrans-transferase, EC 2.5.1.1, 2.5.1.10, 2.5.1.29
   Geranyl diphosphate + Isopentenyl diphosphate <-> diphosphate(3-) + Farnesyl diphosphate  (intracellular)
   Genes: CDBI1_05435
   KEGG R02003

14. (2E,6E)-farnesyl-diphosphate:isopentenyl-diphosphate cistransferase (adding 8 isopentenyl units), EC 2.5.1.31
   Farnesyl diphosphate + 8 Isopentenyl diphosphate <-> 8 diphosphate(3-) + Undecaprenyl diphosphate  (intracellular)
   Genes: CDBI1_10350 or CDBI1_13460
   KEGG R06447

15. trans,trans-Farnesyl-diphosphate:isopentenyl-diphosphate farnesyltranstransferase, EC 2.5.1.29
   Farnesyl diphosphate + Isopentenyl diphosphate <-> diphosphate(3-) + Geranylgeranyl diphosphate  (intracellular)
   Genes: CDBI1_05435
   KEGG R02061

16. (2E,6E)-farnesyl-diphosphate:isopentenyl-diphosphate farnesyltranstransferase (adding 4 isopentenyl units), EC 2.5.1.30
   Farnesyl diphosphate + 4 Isopentenyl diphosphate <-> 4 diphosphate(3-) + all-trans-Heptaprenyl diphosphate  (intracellular)
   Genes: CDBI1_16040
   KEGG R09247

Subsystem: Terpenoid backbone biosynthesis